alpha-Linolenic acid metabolism - Streptococcus iniae SF1
KEGG pathway sik00592
Organism: Streptococcus iniae SF1 (Prokaryotes > Bacteria > Bacilli > Streptococcus)
Projected from a reference pathway through KEGG orthologs, so not all of it need apply to this organism.
Class: Metabolism > Lipid metabolism

## Reactions
- 3-Oxo-OPC8-CoA => OPC6-CoA. OPC6-CoA + Acetyl-CoA <=> CoA + 3-Oxo-OPC8-CoA (R07891, EC 2.3.1.16). Catalysed by acetyl-CoA acyltransferase: K710_0704.
- 3-Oxo-OPC6-CoA => OPC4-CoA. OPC4-CoA + Acetyl-CoA <=> CoA + 3-Oxo-OPC6-CoA (R07895, EC 2.3.1.16). Catalysed by acetyl-CoA acyltransferase: K710_0704.
- 3-Oxo-OPC4-CoA => (+)-7-Isojasmonic acid CoA. (+)-7-Isojasmonic acid CoA + Acetyl-CoA <=> CoA + 3-Oxo-OPC4-CoA (R07899, EC 2.3.1.16). Catalysed by acetyl-CoA acyltransferase: K710_0704.
